superpathway of chorismate metabolism in Lelliottia amnigena
Subsystem of 61646.0 (lanl/friendlyNets), a genome-scale metabolic model of Lelliottia amnigena. It holds 7 reactions and 6 genes.
The model file names no subsystems; reactions are grouped by the subsystem or pathway that their identifiers have in BiGG, VMH, KEGG or MetaCyc, so a group may be only a fragment of its pathway.

- 1-4-Dihydroxy-2-naphthoate + Farnesylfarnesylgeraniol => 2-Demethylmenaquinol 8 + CO2 + PPi in the cytosol. 1,4-dihydroxy-2-naphthoate octaprenyltransferase (EC 2.5.1.74), encoded by QXZ19973.1.
- S-Adenosyl-L-methionine + 2-Demethylmenaquinol 8 <=> S-Adenosyl-homocysteine + H+ + Menaquinol 8 in the cytosol. S-adenosylmethione:2-demthylmenaquinole methyltransferase (menaquinone 8) (EC 2.1.1.163), encoded by QXZ20054.1.
- 2-Octaprenyl-3-methyl-5-hydroxy-6-methoxy-1,4-benzoquinol + S-Adenosyl-L-methionine <=> S-Adenosyl-homocysteine + H+ + Ubiquinol-8 in the cytosol. 5-demethylubiquinone-8 methyltransferase (EC 2.1.1.64), encoded by QXZ21111.1.
- 2-Octaprenyl-6-methoxy-1,4-benzoquinol + S-Adenosyl-L-methionine <=> 2-Octaprenyl3-methyl-6-methoxy- 1,4-benzoquinol + S-Adenosyl-homocysteine + H+ in the cytosol. 2-Octaprenyl-6-methoxy-benzoquinol methylase (EC 2.1.1.201), encoded by QXZ20054.1.
- H2O + GTP => Formate + H+ + 7,8-Dihydroneopterin 3'-triphosphate in the cytosol. GTP 7,8-8,9-dihydrolase (EC 3.5.4.16), encoded by QXZ21153.1.
- ATP + L-Serine => (L-Seryl)adenylate + PPi in the cytosol. rxn00418 (EC 2.7.7.-), encoded by QXZ18825.1.
- ATP + 2,3-Dihydroxybenzoate => (2,3-Dihydroxybenzoyl)adenylate + PPi in the cytosol. ATP:2,3-dihydroxybenzoate adenylyltransferase (EC 2.7.7.58), encoded by QXZ18818.1.